One subsystem of AGORA2 Helicobacter pylori Hp H 44, a genome-scale metabolic model of Helicobacter pylori Hp H 44, version 2.01: 3 reactions and 7 genes.
Reactions are grouped by the subsystem they have in other AGORA2 strains.

reaction | equation | compartment | EC | gene rule | PMID
Superoxide Dismutase | 2 H+ + 2 superoxide → Hydrogen peroxide + O2 | cytoplasm | 1.15.1.1 | AYS73_RS03990 | -
hydrogen peroxide reductase (thioredoxin) | Hydrogen peroxide + Reduced thioredoxin → 2 H2O + Oxidized thioredoxin | cytoplasm | 1.11.1.7 | AYS73_RS07515 or AYS73_RS04935 | -
Hydrogen-Peroxide:Hydrogen-Peroxide Oxidoreductase Ec:1.11.1.6 | 2 Hydrogen peroxide → 2 H2O + O2 | cytoplasm | 1.11.1.6 | AYS73_RS02625 or WP_000247381.1 or WP_000719592.1 or AYS73_RS05170 or AYS73_RS02625 or WP_000247381.1 or WP_000719592.1 or AYS73_RS05170 | -

Subsystem: ROS detoxification